One subsystem of 374_genome (pavan-kumar-s/community_modelling), a genome-scale metabolic model of an organism or community that the file does not name: 41 reactions and 4 genes.

- D-3-Hydroxyhexanoyl-[acp] <=> H2O + (2E)-Hexenoyl-[acp] in the cytosol. (3R)-3-Hydroxybutanoyl-[acyl-carrier-protein] hydro-lyase (EC 2.3.1.85, 2.3.1.86), encoded by NODE_2_443594_442839. KEGG R04954; MetaNetX MNXR94887.
- H+ + NADPH + (2E)-Hexenoyl-[acp] => NADP + Hexanoyl-ACP in the cytosol. Hexanoyl-[acyl-carrier protein]:oxoacyl- and enoyl-reducing and thioester-hydrolysing) (EC 2.3.1.86, 2.3.1.85), encoded by NODE_2_443594_442839. KEGG R04956; MetaNetX MNXR109247.
- H+ + Hexanoyl-ACP + Malonyl-acyl-carrierprotein- => CO2 + 3-oxooctanoyl-acp + ACP in the cytosol. hexanoyl-[acyl-carrier protein]:malonyl-[acyl-carrier-protein] C-acyltransferase (decarboxylating) (EC 2.3.1.179, 2.3.1.41), encoded by NODE_2_443594_442839 or NODE_1_346303_347259. KEGG R04957; MetaNetX MNXR109248.
- NADP + (R)-3-Hydroxyoctanoyl-[acyl-carrier protein] <=> H+ + NADPH + 3-oxooctanoyl-acp in the cytosol. (3R)-3-Hydroxyoctanoyl-[acyl-carrier-protein]:NADP+ oxidoreductase (EC 2.3.1.85, 2.3.1.86), encoded by NODE_2_443594_442839 or NODE_1_349491_350231. KEGG R04536; MetaNetX MNXR94953.
- R-3-hydroxypalmitoyl-acyl-carrierprotein- <=> H2O + (2E)-Hexadecenoyl-[acp] in the cytosol. (3R)-3-Hydroxypalmitoyl-[acyl-carrier-protein] hydro-lyase (EC 2.3.1.85, 2.3.1.86), encoded by NODE_2_443594_442839. KEGG R04544; MetaNetX MNXR94881.
- H+ + NADPH + (2E)-Hexadecenoyl-[acp] => NADP + hexadecanoyl-acp in the cytosol. Hexadecanoyl-[acyl-carrier protein:malonyl-CoA C-acyltransferase(decarboxylating, oxoacyl- and enoyl-reducing and thioester-hydrolysing) (EC 2.3.1.86, 2.3.1.85), encoded by NODE_2_443594_442839. KEGG R04970; MetaNetX MNXR109259.
- (R)-3-Hydroxyoctanoyl-[acyl-carrier protein] => H2O + (2E)-Octenoyl-[acp] in the cytosol. (3R)-3-Hydroxybutanoyl-[acyl-carrier-protein] hydro-lyase (EC 2.3.1.85, 2.3.1.86), encoded by NODE_2_443594_442839. KEGG R04537; MetaNetX MNXR94888.
- H+ + NADPH + (2E)-Octenoyl-[acp] => NADP + Octanoyl-ACP in the cytosol. Octanoyl-[acyl-carrier protein]:malonyl-CoA C-acyltransferase(decarboxylating, oxoacyl- and enoyl-reducing and thioester-hydrolysing) (EC 2.3.1.86, 2.3.1.85), encoded by NODE_2_443594_442839. KEGG R04959; MetaNetX MNXR109250.
- H+ + Octanoyl-ACP + Malonyl-acyl-carrierprotein- => CO2 + 3-oxodecanoyl-acp + ACP in the cytosol. Octanoyl-[acyl-carrier protein]:malonyl-[acyl-carrier-protein] C-acyltransferase (decarboxylating) (EC 2.3.1.179, 2.3.1.41), encoded by NODE_2_443594_442839 or NODE_1_346303_347259. KEGG R04960; MetaNetX MNXR109251.
- H+ + NADPH + 3-oxodecanoyl-acp => NADP + (R)-3-Hydroxydecanoyl-[acyl-carrier protein] in the cytosol. (3R)-3-Hydroxydecanoyl-[acyl-carrier-protein]:NADP+ oxidoreductase (EC 2.3.1.85, 2.3.1.86), encoded by NODE_2_443594_442839 or NODE_1_349491_350231. KEGG R04534; MetaNetX MNXR94941.
- (R)-3-Hydroxydecanoyl-[acyl-carrier protein] <=> H2O + (2E)-Decenoyl-[acp] in the cytosol. (3R)-3-Hydroxybutanoyl-[acyl-carrier-protein] hydro-lyase (EC 2.3.1.85, 2.3.1.86), encoded by NODE_2_443594_442839. KEGG R04535; MetaNetX MNXR94876.
- H+ + NADPH + (2E)-Decenoyl-[acp] => NADP + Decanoyl-ACP in the cytosol. Decanoyl-[acyl-carrier protein]:malonyl-CoA C-acyltransferase(decarboxylating, oxoacyl- and enoyl-reducing and thioester-hydrolysing) (EC 2.3.1.86, 2.3.1.85), encoded by NODE_2_443594_442839. KEGG R04962; MetaNetX MNXR109253.
- H+ + Decanoyl-ACP + Malonyl-acyl-carrierprotein- => CO2 + 3-oxododecanoyl-acp + ACP in the cytosol. Decanoyl-[acyl-carrier protein]:malonyl-[acyl-carrier-protein] C-acyltransferase (decarboxylating) (EC 2.3.1.179, 2.3.1.41), encoded by NODE_2_443594_442839 or NODE_1_346303_347259. KEGG R04963; MetaNetX MNXR109254.
- NADP + D-3-Hydroxydodecanoyl-[acp] <=> H+ + NADPH + 3-oxododecanoyl-acp in the cytosol. (3R)-3-Hydroxydodecanoyl-[acyl-carrier-protein]:NADP+ oxidoreductase (EC 2.3.1.85, 2.3.1.86), encoded by NODE_2_443594_442839 or NODE_1_349491_350231. KEGG R04964; MetaNetX MNXR94942.
- HMA <=> H2O + (2E)-Tetradecenoyl-[acp] in the cytosol. (3R)-3-Hydroxypalmitoyl-[acyl-carrier-protein] hydro-lyase (EC 2.3.1.85, 2.3.1.86), encoded by NODE_2_443594_442839. KEGG R04568; MetaNetX MNXR94879.
- H+ + NADPH + (2E)-Tetradecenoyl-[acp] => NADP + Myristoyl-ACP in the cytosol. Tetradecanoyl-[acyl-carrier protein]:malonyl-CoA C-acyltransferase(decarboxylating, oxoacyl- and enoyl-reducing and thioester-hydrolysing) (EC 2.3.1.86, 2.3.1.85), encoded by NODE_2_443594_442839. KEGG R04967; MetaNetX MNXR109256.
- H+ + Myristoyl-ACP + Malonyl-acyl-carrierprotein- => CO2 + 3-oxohexadecanoyl-acp + ACP in the cytosol. Tetradecanoyl-[acyl-carrier protein]:malonyl-[acyl-carrier-protein] C-acyltransferase (decarboxylating) (EC 2.3.1.179, 2.3.1.41), encoded by NODE_2_443594_442839 or NODE_1_346303_347259. KEGG R04968; MetaNetX MNXR109257.
- NADP + R-3-hydroxypalmitoyl-acyl-carrierprotein- <=> H+ + NADPH + 3-oxohexadecanoyl-acp in the cytosol. (3R)-3-Hydroxypalmitoyl-[acyl-carrier-protein]:NADP+ oxidoreductase (EC 2.3.1.85, 2.3.1.86), encoded by NODE_2_443594_442839 or NODE_1_349491_350231. KEGG R04543; MetaNetX MNXR94946.
- NADP + D-3-Hydroxyhexanoyl-[acp] <=> H+ + NADPH + 3-Oxohexanoyl-[acp] in the cytosol. (3R)-3-Hydroxyhexanoyl-[acyl-carrier-protein]:NADP+ oxidoreductase (EC 2.3.1.85, 2.3.1.86), encoded by NODE_2_443594_442839 or NODE_1_349491_350231. KEGG R04953; MetaNetX MNXR94952.
- NADP + (R)-3-Hydroxybutanoyl-[acyl-carrier protein] <=> H+ + NADPH + Acetoacetyl-ACP in the cytosol. (3R)-3-Hydroxybutanoyl-[acyl-carrier protein]:NADP+ oxidoreductase (EC 2.3.1.85, 2.3.1.86), encoded by NODE_2_443594_442839 or NODE_1_349491_350231. KEGG R04533; MetaNetX MNXR94951.
- NADP + HMA <=> H+ + NADPH + 3-oxotetradecanoyl-acp in the cytosol. (3R)-3-Hydroxytetradecanoyl-[acyl-carrier-protein]:NADP+ oxidoreductase (EC 2.3.1.85, 2.3.1.86), encoded by NODE_2_443594_442839 or NODE_1_349491_350231. KEGG R04566; MetaNetX MNXR94944.
- H+ + Butyryl-ACP + Malonyl-acyl-carrierprotein- => CO2 + 3-Oxohexanoyl-[acp] + ACP in the cytosol. butyryl-[acyl-carrier protein]:malonyl-[acyl-carrier-protein] C-acyltransferase (decarboxylating) (EC 2.3.1.179, 2.3.1.41), encoded by NODE_2_443594_442839 or NODE_1_346303_347259. KEGG R04952; MetaNetX MNXR109245.
- H+ + NADPH + (2E)-Dodecenoyl-[acp] => NADP + Dodecanoyl-ACP in the cytosol. Dodecanoyl-[acyl-carrier protein]: malonyl-CoA C-acyltransferase(decarboxylating, oxoacyl- and enoyl-reducing and thioester-hydrolysing) (EC 2.3.1.86, 2.3.1.85), encoded by NODE_2_443594_442839. KEGG R04725; MetaNetX MNXR109081.
- H+ + Dodecanoyl-ACP + Malonyl-acyl-carrierprotein- => CO2 + 3-oxotetradecanoyl-acp + ACP in the cytosol. dodecanoyl-[acyl-carrier-protein]:malonyl-[acyl-carrier-protein] C-acyltransferase (decarboxylating) (EC 2.3.1.179, 2.3.1.41), encoded by NODE_2_443594_442839 or NODE_1_346303_347259. KEGG R04726; MetaNetX MNXR109082.
- H+ + Malonyl-acyl-carrierprotein- + cis-dec-3-enoyl-[acyl-carrier protein] => CO2 + ACP + 3-oxo-cis-dodec-5-enoyl-[acyl-carrier protein] in the cytosol. 3-oxoacyl-[acyl-carrier-protein] synthase (n-C12:1) (EC 2.3.1.179, 2.3.1.41), encoded by NODE_1_350256_351491.
- H+ + NADPH + 3-oxo-cis-dodec-5-enoyl-[acyl-carrier protein] <=> NADP + (R)-3-hydroxy-cis-dodec-5-enoyl-[acyl-carrier protein] in the cytosol. 3-oxoacyl-[acyl-carrier-protein] reductase (n-C12:1) (EC 1.1.1.100), encoded by NODE_1_349491_350231.
- H+ + Malonyl-acyl-carrierprotein- + cis-dodec-5-enoyl-[acyl-carrier protein] => CO2 + ACP + 3-oxo-cis-myristol-7-eoyl-[acyl-carrier protein] in the cytosol. 3-oxoacyl-[acyl-carrier-protein] synthase (n-C14:1) (EC 2.3.1.179, 2.3.1.41), encoded by NODE_1_350256_351491.
- H+ + NADPH + 3-oxo-cis-myristol-7-eoyl-[acyl-carrier protein] <=> NADP + (R)-3-hydroxy-cis-myristol-7-eoyl-[acyl-carrier protein] in the cytosol. 3-oxoacyl-[acyl-carrier-protein] reductase (n-C14:1) (EC 1.1.1.100), encoded by NODE_1_349491_350231.
- H+ + Malonyl-acyl-carrierprotein- + Tetradecenoyl-ACP => CO2 + ACP + 3-oxo-cis-palm-9-eoyl-[acyl-carrier protein] in the cytosol. 3-oxoacyl-[acyl-carrier-protein] synthase (n-C16:1) (EC 2.3.1.179, 2.3.1.41), encoded by NODE_1_350256_351491.
- H+ + NADPH + 3-oxo-cis-palm-9-eoyl-[acyl-carrier protein] <=> NADP + (R)-3-hydroxy-cis-palm-9-eoyl-[acyl-carrier protein] in the cytosol. 3-oxoacyl-[acyl-carrier-protein] reductase (n-C16:1) (EC 1.1.1.100), encoded by NODE_1_349491_350231.
- H+ + Malonyl-acyl-carrierprotein- + Palmitoyl-ACP => CO2 + ACP + 3-Oxooctadecanoyl-[acyl-carrier protein] in the cytosol. 3-oxoacyl-[acyl-carrier-protein] synthase (n-C18:0) (EC 2.3.1.179, 2.3.1.41), encoded by NODE_1_350256_351491.
- H+ + NADPH + 3-Oxooctadecanoyl-[acyl-carrier protein] <=> NADP + R-3-Hydroxyoctadecanoyl-acyl-carrierprotein- in the cytosol. 3-oxoacyl-[acyl-carrier-protein] reductase (n-C18:0) (EC 1.1.1.100), encoded by NODE_1_349491_350231.
- H+ + Malonyl-acyl-carrierprotein- + Hexadecenoyl-ACP => CO2 + ACP + 3-oxo-cis-vacc-11-enoyl-[acyl-carrier protein] in the cytosol. 3-oxoacyl-[acyl-carrier-protein] synthase (n-C18:1) (EC 2.3.1.179, 2.3.1.41), encoded by NODE_1_350256_351491.
- H+ + NADPH + 3-oxo-cis-vacc-11-enoyl-[acyl-carrier protein] <=> NADP + (R)-3-hydroxy-cis-vacc-11-enoyl-[acyl-carrier protein] in the cytosol. 3-oxoacyl-[acyl-carrier-protein] reductase (n-C18:1) (EC 1.1.1.100), encoded by NODE_1_349491_350231.
- 12 H+ + 8 NADPH + 4 Malonyl-acyl-carrierprotein- + Iso-C6:0 ACP => 4 H2O + 8 NADP + 4 CO2 + 4 ACP + Iso-C14:0 ACP in the cytosol. b-ketoacyl synthetase (Iso-C14:0) (EC 2.3.1.179, 2.3.1.41), encoded by NODE_1_350256_351491.
- 12 H+ + 8 NADPH + 4 Malonyl-acyl-carrierprotein- + Iso-C7:0 ACP => 4 H2O + 8 NADP + 4 CO2 + 4 ACP + iso-C15:0 ACP in the cytosol. b-ketoacyl synthetase (Iso-C15:0) (EC 2.3.1.179, 2.3.1.41), encoded by NODE_1_350256_351491.
- 15 H+ + 10 NADPH + 5 Malonyl-acyl-carrierprotein- + Fatty Acid (n-C5:0 ACP) => 5 H2O + 10 NADP + 5 CO2 + 5 ACP + pentadecanoyl-ACP (n-C15:0ACP) in the cytosol. b-ketoacyl synthetase (C15:0) (EC 2.3.1.179, 2.3.1.41), encoded by NODE_1_350256_351491.
- 15 H+ + 10 NADPH + 5 Malonyl-acyl-carrierprotein- + Iso-C6:0 ACP => 5 H2O + 10 NADP + 5 CO2 + 5 ACP + Iso-C16:0 ACP in the cytosol. b-ketoacyl synthetase (Iso-C16:0) (EC 2.3.1.179, 2.3.1.41), encoded by NODE_1_350256_351491.
- 18 H+ + 12 NADPH + 6 Malonyl-acyl-carrierprotein- + Fatty Acid (n-C5:0 ACP) => 6 H2O + 12 NADP + 6 CO2 + 6 ACP + heptadecanoyl-ACP (n-C17:0ACP) in the cytosol. b-ketoacyl synthetase (C17:0) (EC 2.3.1.179, 2.3.1.41), encoded by NODE_1_350256_351491.
- H+ + Malonyl-acyl-carrierprotein- => CO2 + Acetyl-ACP in the cytosol. MALONYL-ACPDECARBOX-RXN (EC 2.3.1.179, 2.3.1.41), encoded by NODE_1_350256_351491.
- H+ + Malonyl-acyl-carrierprotein- + Acetyl-ACP => CO2 + Acetoacetyl-ACP + ACP in the cytosol. Acyl-[acyl-carrier-protein]:malonyl-[acyl-carrier-protein] C-acyltransferase (decarboxylating) (EC 2.3.1.179, 2.3.1.41), encoded by NODE_2_443594_442839 or NODE_1_346303_347259. KEGG R04355; MetaNetX MNXR100912.

Subsystem: octanoyl-[acyl-carrier protein] biosynthesis (mitochondria, yeast)